# Biotin metabolism - Capnocytophaga sp. H2931
KEGG pathway capq00780
Organism: Capnocytophaga sp. H2931 (Prokaryotes > Bacteria > Bacteroidota > Capnocytophaga)
Projected from a reference pathway through KEGG orthologs, so not all of it need apply to this organism.
Class: Metabolism > Metabolism of cofactors and vitamins

[Biotin biosynthesis, pimeloyl-ACP/CoA => biotin (module M00123, complete in this genome)]
Step 1: Pimeloyl-[acyl-carrier protein] => 8-Amino-7-oxononanoate. Pimeloyl-[acyl-carrier protein] + L-Alanine <=> 8-Amino-7-oxononanoate + Acyl-carrier protein + CO2 (R10124, EC 2.3.1.47). Catalysed by 8-amino-7-oxononanoate synthase: CGC52_05400.
Step 2: New starting compound: Pimeloyl-CoA => 8-Amino-7-oxononanoate. Pimeloyl-CoA + L-Alanine <=> 8-Amino-7-oxononanoate + CoA + CO2 (R03210, EC 2.3.1.47). Catalysed by 8-amino-7-oxononanoate synthase: CGC52_05400.
Step 3: 8-Amino-7-oxononanoate => 7,8-Diaminononanoate. S-Adenosyl-L-methionine + 8-Amino-7-oxononanoate <=> S-Adenosyl-4-methylthio-2-oxobutanoate + 7,8-Diaminononanoate (R03231, EC 2.6.1.62). Catalysed by adenosylmethionine---8-amino-7-oxononanoate aminotransferase: bioA (CGC52_00660).
Step 4: 7,8-Diaminononanoate => Dethiobiotin. ATP + 7,8-Diaminononanoate + CO2 <=> ADP + Orthophosphate + Dethiobiotin (R03182, EC 6.3.3.3). Catalysed by dethiobiotin synthetase: bioD (CGC52_07465).
Step 5: Dethiobiotin => Biotin. Dethiobiotin + Sulfur donor + 2 S-Adenosyl-L-methionine + 2 e- + 2 H+ <=> Biotin + 2 L-Methionine + 2 5'-Deoxyadenosine (R01078, EC 2.8.1.6). Catalysed by biotin synthase: bioB (CGC52_03690).

[Pimeloyl-ACP biosynthesis, BioC-BioH pathway, malonyl-ACP => pimeloyl-ACP (module M00572, partly present)]
Step 1: Malonyl-[acyl-carrier protein] => Malonyl-[acp] methyl ester. Reaction R09543. No gene is listed for this step.
Step 2: Malonyl-[acp] methyl ester => 3-Ketoglutaryl-[acp] methyl ester. Malonyl-[acp] methyl ester + Malonyl-[acyl-carrier protein] <=> 3-Ketoglutaryl-[acp] methyl ester + CO2 + Acyl-carrier protein (R10115, EC 2.3.1.179). Catalysed by 3-oxoacyl-[acyl-carrier-protein] synthase II: fabF (CGC52_07670), CGC52_03050.
Step 3: 3-Ketoglutaryl-[acp] methyl ester => 3-Hydroxyglutaryl-[acp] methyl ester. 3-Ketoglutaryl-[acp] methyl ester + NADPH + H+ <=> 3-Hydroxyglutaryl-[acp] methyl ester + NADP+ (R10116, EC 1.1.1.100). Catalysed by 3-oxoacyl-[acyl-carrier protein] reductase: fabG (CGC52_02295).
Step 4: 3-Hydroxyglutaryl-[acp] methyl ester => Enoylglutaryl-[acp] methyl ester. Reaction R10117. No gene is listed for this step.
Step 5: Enoylglutaryl-[acp] methyl ester => Glutaryl-[acp] methyl ester. Enoylglutaryl-[acp] methyl ester + NADPH + H+ <=> Glutaryl-[acp] methyl ester + NADP+ (R10118, EC 1.3.1.10). Catalysed by enoyl-[acyl-carrier protein] reductase I: CGC52_08565.
Step 6: Glutaryl-[acp] methyl ester => 3-Ketopimeloyl-[acp] methyl ester. Glutaryl-[acp] methyl ester + Malonyl-[acyl-carrier protein] <=> 3-Ketopimeloyl-[acp] methyl ester + CO2 + Acyl-carrier protein (R10119, EC 2.3.1.179). Catalysed by 3-oxoacyl-[acyl-carrier-protein] synthase II: fabF, CGC52_03050.
Step 7: 3-Ketopimeloyl-[acp] methyl ester => 3-Hydroxypimeloyl-[acp] methyl ester. 3-Ketopimeloyl-[acp] methyl ester + NADPH + H+ <=> 3-Hydroxypimeloyl-[acp] methyl ester + NADP+ (R10120, EC 1.1.1.100). Catalysed by 3-oxoacyl-[acyl-carrier protein] reductase: fabG.
Step 8: 3-Hydroxypimeloyl-[acp] methyl ester => Enoylpimeloyl-[acp] methyl ester. Reaction R10121. No gene is listed for this step.
Step 9: Enoylpimeloyl-[acp] methyl ester => Pimeloyl-[acyl-carrier protein] methyl ester. Enoylpimeloyl-[acp] methyl ester + NADPH + H+ <=> Pimeloyl-[acyl-carrier protein] methyl ester + NADP+ (R10122, EC 1.3.1.10). Catalysed by enoyl-[acyl-carrier protein] reductase I: CGC52_08565.
Step 10: Pimeloyl-[acyl-carrier protein] methyl ester => Pimeloyl-[acyl-carrier protein]. Reaction R09725. No gene is listed for this step.

[Further reactions]
8-Amino-7-(carboxyamino)nonanoate => Dethiobiotin. 8-Amino-7-(carboxyamino)nonanoate + ATP <=> Dethiobiotin + ADP + Orthophosphate (R12934, EC 6.3.3.3). Catalysed by dethiobiotin synthetase: bioD.
Biotin => Biotinyl-5'-AMP. ATP + Biotin <=> Diphosphate + Biotinyl-5'-AMP (R01074, EC 6.3.4.15). Catalysed by BirA family transcriptional regulator, biotin operon repressor / biotin---[acetyl-CoA-carboxylase] ligase: CGC52_08270.
Biotinyl-5'-AMP => Holo-[carboxylase]. Biotinyl-5'-AMP + Apo-[carboxylase] <=> AMP + Holo-[carboxylase] (R05145, EC 6.3.4.15). Catalysed by BirA family transcriptional regulator, biotin operon repressor / biotin---[acetyl-CoA-carboxylase] ligase: CGC52_08270.

[Modules complete in this genome]
Biotin biosynthesis, pimeloyl-ACP/CoA => biotin (M00123)
